One subsystem of AGORA2 Enterococcus faecium C309, a genome-scale metabolic model of Enterococcus faecium C309, version 2.01: 9 reactions and 6 genes.

1. acetolactate synthase, EC 2.2.1.6
   H+ + 2 Pyruvate -> (S)-2-Acetolactate + CO2  (cytosol)
   Genes: WP_002293952.1
   MetaNetX MNXR68259

2. pyruvatethiamin diphosphate acetaldehydetransferase, EC 2.2.1.6
   H+ + Pyruvate + Thiamine diphosphate -> CO2 + Hydroxy ethyl Thiamin diphosphate  (cytosol)
   Genes: Y51_RS0113395 or (Y51_RS0110525 and Y51_RS0110530) or WP_002293952.1
   MetaNetX MNXR73600

3. Isoleucine Transaminase, EC 2.6.1.42
   2-Oxoglutarate + L-isoleucine <-> 3-methyl-2-oxopentanoate + L-glutamate  (cytosol)
   Genes: 1176489.3.556_18.peg
   Rhea 24804; KEGG R02199; MetaNetX MNXR96228

4. 2-oxoisovalerate dehydrogenase (acylating; 3-methyl-2-oxopentanoate), EC 1.2.1.25
   3-methyl-2-oxopentanoate + CoA + NAD+ -> 2-methylbutanoyl-CoA(4-) + CO2 + NADH  (cytosol)
   MetaNetX MNXR79602

5. Leucine Transaminase, EC 2.6.1.42, 2.6.1.6, 2.6.1.67
   2-Oxoglutarate + L-leucine <-> 4-methyl-2-oxopentanoate + L-glutamate  (cytosol)
   Genes: 1176489.3.556_18.peg
   Rhea 18324; KEGG R01090; MetaNetX MNXR96229

6. 2-oxoisovalerate dehydrogenase (acylating; 4-methyl-2-oxopentaoate), EC 1.2.1.25
   4-methyl-2-oxopentanoate + CoA + NAD+ <-> CO2 + Isovaleryl-CoA + NADH  (cytosol)
   MetaNetX MNXR3955

7. Valine Transaminase, EC 2.6.1.42, 2.6.1.6
   2-Oxoglutarate + L-valine <-> 3-methyl-2-oxobutanoate + L-glutamate  (cytosol)
   Genes: 1176489.3.556_18.peg
   KEGG R01214; MetaNetX MNXR96230

8. Lipoamide synthase, EC 1.2.4.1
   S-Acetyldihydrolipoamide + Thiamine diphosphate -> Hydroxy ethyl Thiamin diphosphate + lipoamide  (cytosol)
   Genes: Y51_RS0110525 and Y51_RS0110530
   MetaNetX MNXR79609

9. L-Valine carboxy-lyase
   H+ + L-valine <-> CO2 + Isobutylamine  (cytosol)
   Genes: E6A31_RS02680

Subsystem: Valine, leucine, and isoleucine metabolism